Butanoate metabolism in Bacillus cereus ISP2954
Subsystem of AGORA2 Bacillus cereus ISP2954, a genome-scale metabolic model of Bacillus cereus ISP2954, version 2.01. It holds 13 reactions and 27 genes.

1. Acetyl-CoA:acetoacetyl-CoA transferase, reversible, EC 2.8.3.8
   Acetoacetyl-CoA + Acetate <=> Acetoacetate + Acetyl-CoA  (cytosol)
   Genes: IGU_RS09715 and IGU_RS09720

2. (R)-3-Hydroxybutanoate:NAD+ oxidoreductase, EC 1.1.1.30
   (R)-3-hydroxybutyrate + NAD+ <=> Acetoacetate + H+ + NADH  (cytosol)
   Genes: IGU_RS22025 or WP_000258429.1

3. acetoin dehydrogenase complex, EC 2.3.1.190
   (R)-Acetoin + CoA + NAD+ <=> Acetaldehyde + Acetyl-CoA + H+ + NADH  (cytosol)
   Genes: IGU_RS16340 and IGU_RS16355 and IGU_RS16345 and IGU_RS16350

4. Acetyl-CoA:butyrate-CoA transferase, reversible, EC 2.8.3.8
   Acetate + Butanoyl-CoA <=> Acetyl-CoA + Butyrate  (cytosol)
   Genes: IGU_RS09715 and IGU_RS09720

5. Butyrate kinase, reversible, EC 2.7.2.7
   ATP + Butyrate <=> ADP + Butanoyl phosphate  (cytosol)
   Genes: WP_000115780.1 or IGU_RS22785

6. acetolactate decarboxylase, EC 4.1.1.5
   (S)-2-Acetolactate + H+ => (R)-Acetoin + CO2  (cytosol)
   Genes: WP_000215005.1 or IGU_RS02465

7. R R butanediol dehydrogenase, EC 1.1.1.4
   R R 2 3 Butanediol + NAD+ <=> (R)-Acetoin + H+ + NADH  (cytosol)
   Genes: IGU_RS00885 or WP_000645827.1

8. Glutaconyl-1-CoA carboxy-lyase
   Glutaconoyl-CoA <=> crotonoyl-CoA(4-) + CO2  (cytosol)
   Genes: WP_003284281.1

9. acyl-CoA dehydrogenase (butanoyl-CoA), EC 1.3.8.1
   crotonoyl-CoA(4-) + H+ + NADH <=> Butanoyl-CoA + NAD+  (cytosol)
   Genes: IGU_RS30010 or IGU_RS09930 or IGU_RS28175 or IGU_RS14430 or IGU_RS18365 or IGU_RS30005

10. acyl-CoA dehydrogenase (butanoyl-CoA)
   Butanoyl-CoA + FAD => crotonoyl-CoA(4-) + FADH2  (cytosol)
   Genes: IGU_RS12120

11. Hydroxymethylglutaryl-CoA lyase, EC 4.1.3.4
   Hydroxymethylglutaryl-CoA => Acetoacetate + Acetyl-CoA  (cytosol)
   Genes: WP_000775433.1 or IGU_RS12135

12. acetoacetyl-CoA reductase reversible
   Acetoacetyl-CoA + H+ + NADPH => (S)-3-hydroxybutanoyl-CoA(4-) + NADP+  (cytosol)
   Genes: (WP_000538880.1 or IGU_RS30015 or WP_000473347.1) or (WP_000473347.1 or WP_000538880.1 or IGU_RS30015)

13. (S,S)-Butane-2,3-diol:NAD+ oxidoreductase, EC 1.1.1.76
   (S,S)-2,3-Butanediol + NAD+ <=> (S)-Acetoin + H+ + NADH  (cytosol)
   Genes: IGU_RS00885

Genes: IGU_RS09715, IGU_RS09720, WP_000215005.1, IGU_RS02465, IGU_RS30010, IGU_RS09930, IGU_RS28175, IGU_RS14430, IGU_RS18365, IGU_RS30005, IGU_RS12120, IGU_RS16340, IGU_RS16355, IGU_RS16345, IGU_RS16350, IGU_RS22025, WP_000258429.1, IGU_RS00885, WP_000645827.1, WP_000115780.1, IGU_RS22785, WP_003284281.1, WP_000775433.1, IGU_RS12135, WP_000538880.1, IGU_RS30015, WP_000473347.1